Fructose and mannose metabolism in Edwardsiella ictaluri (strain 93-146)
Subsystem of Path2Models BMID000000140238, a genome-scale metabolic model of Edwardsiella ictaluri (strain 93-146). It holds 16 reactions and 24 genes.
The model assigns no subsystems; reactions are grouped by the KEGG pathway of their KEGG reaction, so a group may be only a fragment of its pathway. Arrows are two-way because the pipeline did not curate directions.

reaction | equation | compartment | EC | gene rule | PMID
D-fructose-1,6-bisphosphate D-glyceraldehyde-3-phosphate-lyase (glycerone-phosphate-forming) | D-fructofuranose 1,6-bisphosphate(4-) ⇌ D-glyceraldehyde 3-phosphate + glycerone phosphate | intracellular | 4.1.2.13 | NT01EI_1760 or NT01EI_3367 or MetaCyc_GCMY_3338_MONOMER | -
D-glyceraldehyde-3-phosphate aldose-ketose-isomerase | glycerone phosphate ⇌ D-glyceraldehyde 3-phosphate | intracellular | 5.3.1.1 | NT01EI_3785 or MetaCyc_GCMY_3759_MONOMER | -
D-Fructose 1-phosphate D-glyceraldehyde-3-phosphate-lyase | D-glyceraldehyde + glycerone phosphate ⇌ D-fructofuranose 1-phosphate(2-) | intracellular | 4.1.2.13 | NT01EI_1760 or NT01EI_3367 or MetaCyc_GCMY_3338_MONOMER | -
Protein-N(pai)-phosphohistidine:sugar N(pai)-phosphotransferase | 2 H(+) + Protein histidine + D-fructofuranose 1-phosphate(2-) ⇌ beta-D-fructofuranose + Protein N(pi)-phospho-L-histidine | intracellular | 2.7.1.69 | NT01EI_2590 or NT01EI_2592 | -
Protein-N(pai)-phosphohistidine:sugar N(pai)-phosphotransferase | 2 H(+) + D-mannopyranose 6-phosphate(2-) + Protein histidine ⇌ D-mannopyranose + Protein N(pi)-phospho-L-histidine | intracellular | 2.7.1.69 | NT01EI_1719 or NT01EI_1720 or NT01EI_1721 | -
ATP:D-mannose 6-phosphotransferase | H(+) + D-mannopyranose 6-phosphate(2-) + ADP ⇌ D-mannopyranose + ATP | intracellular | 2.7.1.1, 2.7.1.7 | NT01EI_1719 or NT01EI_1720 or NT01EI_1721 | -
D-Fructose 2-phosphate phosphatase | H2O + beta-D-fructofuranose 2-phosphate(2-) ⇌ beta-D-fructofuranose + phosphate | intracellular | 3.1.3.- | NT01EI_2690 | -
ATP:D-fructose 1-phosphotransferase | H(+) + ADP + D-fructofuranose 1-phosphate(2-) ⇌ beta-D-fructofuranose + ATP | intracellular | 2.7.1.3 | NT01EI_2590 or NT01EI_2592 | -
ATP:D-fructose-1-phosphate 6-phosphotransferase | H(+) + D-fructofuranose 1,6-bisphosphate(4-) + ADP ⇌ ATP + D-fructofuranose 1-phosphate(2-) | intracellular | 2.7.1.56 | NT01EI_2591 or MetaCyc_GCMY_2567_MONOMER | -
ATP:D-fructose-6-phosphate 1-phosphotransferase | H(+) + D-fructofuranose 1,6-bisphosphate(4-) + ADP ⇌ ATP + beta-D-fructofuranose 6-phosphate(2-) | intracellular | 2.7.1.11 | NT01EI_1878 or NT01EI_3808 or NT01EI_0441 or NT01EI_3791 or MetaCyc_GCMY_1857_MONOMER or MetaCyc_GCMY_3782_MONOMER | -
D-Fructose-1,6-bisphosphate 1-phosphohydrolase | H2O + D-fructofuranose 1,6-bisphosphate(4-) ⇌ beta-D-fructofuranose 6-phosphate(2-) + phosphate | intracellular | 3.1.3.11 | NT01EI_0441 or NT01EI_3791 or NT01EI_1878 or NT01EI_3808 or MetaCyc_GCMY_440_MONOMER or MetaCyc_GCMY_3765_MONOMER | -
D-mannose-6-phosphate aldose-ketose-isomerase | beta-D-fructofuranose 6-phosphate(2-) ⇌ D-mannopyranose 6-phosphate(2-) | intracellular | 5.3.1.8 | NT01EI_2079 or MetaCyc_GCMY_2058_MONOMER | -
D-mannose 6-phosphate 1,6-phosphomutase | alpha-D-mannose 1-phosphate(2-) ⇌ D-mannopyranose 6-phosphate(2-) | intracellular | 5.4.2.8 | MetaCyc_GCMY_460_MONOMER | -
diphosphate:D-fructose-6-phosphate 1-phosphotransferase | H(+) + D-fructofuranose 1,6-bisphosphate(4-) + phosphate ⇌ diphosphate(3-) + beta-D-fructofuranose 6-phosphate(2-) | intracellular | 2.7.1.90 | NT01EI_0441 or NT01EI_1878 or NT01EI_3791 or NT01EI_3808 or MetaCyc_GCMY_1857_MONOMER or MetaCyc_GCMY_3782_MONOMER | -
GTP:alpha-D-mannose-1-phosphate guanylyltransferase | H(+) + GTP + alpha-D-mannose 1-phosphate(2-) ⇌ diphosphate(3-) + GDP-alpha-D-mannose | intracellular | 2.7.7.13 | - | -
R02438 | L-rhamnofuranose ⇌ L-rhamnopyranose | intracellular | - | - | -

Genes: NT01EI_1760, NT01EI_3367, MetaCyc_GCMY_3338_MONOMER, NT01EI_3785, MetaCyc_GCMY_3759_MONOMER, NT01EI_1878, NT01EI_3808, NT01EI_0441, NT01EI_3791, MetaCyc_GCMY_1857_MONOMER, MetaCyc_GCMY_3782_MONOMER, MetaCyc_GCMY_440_MONOMER, MetaCyc_GCMY_3765_MONOMER, NT01EI_2590, NT01EI_2592, NT01EI_2690, NT01EI_1719, NT01EI_1720, NT01EI_1721, NT01EI_2079, MetaCyc_GCMY_2058_MONOMER, NT01EI_2591, MetaCyc_GCMY_2567_MONOMER, MetaCyc_GCMY_460_MONOMER